One subsystem of KBase model GCF_000255295.1, a genome-scale metabolic model of Corallococcus coralloides DSM 2259: 3 reactions and 3 genes.
The model file names no subsystems; reactions are grouped by the subsystem or pathway that their identifiers have in BiGG, VMH, KEGG or MetaCyc, so a group may be only a fragment of its pathway.

1. 1D-myo-Inositol 1-phosphate phosphohydrolase, EC 3.1.3.25
   H2O + Inositol 1-phosphate => Phosphate + L-Inositol  (cytosol)
   Genes: COCOR_RS09660

2. myo-Inositol-1-phosphate synthase
   Inositol 1-phosphate <=> D-glucose-6-phosphate  (cytosol)
   Genes: COCOR_RS01115 and COCOR_RS02130

3. 1D-myo-Inositol 4-phosphate phosphohydrolase, EC 3.1.3.25
   H2O + Inositol 4-phosphate => Phosphate + L-Inositol  (cytosol)
   Genes: COCOR_RS09660

Genes: COCOR_RS09660, COCOR_RS01115, COCOR_RS02130

Subsystem: Inositol phosphate metabolism